TgondiiRH (maureencarey/paradigm): Pentose phosphate pathway
Organism: an organism or community that the file does not name
6 reactions.
The model file names no subsystems; reactions are grouped by the subsystem or pathway that their identifiers have in BiGG, VMH, KEGG or MetaCyc, so a group may be only a fragment of its pathway.

reaction | equation | compartment | EC | gene rule | PMID
G6PDH2c: Glucose 6-Phosphate Dehydrogenase | 3 D-Glucose 6-phosphate + 3 NADP+ -> 3 6-phospho-D-glucono-1,5-lactone + 3 H+ + 3 NADPH | cytosol | - | - | -
PGLc: 6-Phosphogluconolactonase | 3 6-phospho-D-glucono-1,5-lactone + 3 H2O -> 3 6-Phospho-D-gluconate + 3 H+ | cytosol | - | - | -
EDD: 6-phosphogluconate dehydratase | 6-Phospho-D-gluconate -> 2-Dehydro-3-deoxy-D-gluconate 6-phosphate + H2O | cytosol | 4.2.1.12 | - | -
EDA: 2-dehydro-3-deoxy-phosphogluconate aldolase | 2-Dehydro-3-deoxy-D-gluconate 6-phosphate -> Glyceraldehyde 3-phosphate + Pyruvate | cytosol | 4.1.2.55, 4.1.2.14 | - | -
GNDc: Phosphogluconate Dehydrogenase | 3 6-Phospho-D-gluconate + 3 NADP+ -> 3 CO2 + 3 NADPH + 3 D-Ribulose 5-phosphate | cytosol | - | - | -
RPI: Ribose-5-phosphate isomerase | Alpha-D-Ribose 5-phosphate <-> D-Ribulose 5-phosphate | cytosol | 5.3.1.6 | - | -